One subsystem of 585528.15 (emmamglass/bacterialvaginosis_interactions), a genome-scale metabolic model of Gardnerella vaginalis ATCC 14018 = JCM 11026: 14 reactions and 12 genes.
The model file names no subsystems; reactions are grouped by the subsystem or pathway that their identifiers have in BiGG, VMH, KEGG or MetaCyc, so a group may be only a fragment of its pathway.
The model names genes by KEGG entries, such as nsh:GXM_10276. These are probably homologs, not this organism's own genes.

1. Ornithine Decarboxylase, EC 4.1.1.17
   Ornithine + H+ → CO2 + Putrescine  (cytosol)
   Genes: nsh:GXM_10276

2. Acetyl-Coa:Putrescine N-Acetyltransferase, EC 2.3.1.57
   Acetyl-CoA + Putrescine → N-Acetylputrescine + CoA + H+  (cytosol)
   Genes: frf:LO80_03075

3. L-erythro-4-Hydroxyglutamate:2-oxoglutarate aminotransferase, EC 2.6.1.1, 2.6.1.23
   (2S,4R)-2-amino-4-hydroxypentanedioate + 2-Oxoglutarate ⇌ (2R)-2-hydroxy-4-oxopentanedioate + L-Glutamate  (cytosol)
   Genes: gvg:HMPREF0421_20325

4. Amino-Acid N-Acetyltransferase, EC 2.3.1.1
   Acetyl-CoA + L-Glutamate → N-Acetyl-L-glutamate + CoA + H+  (cytosol)
   Genes: cig:E7741_00380

5. ATP-L-glutamate 5-phosphotransferase, EC 2.7.2.11
   ATP + L-Glutamate ⇌ L-Glutamyl 5-phosphate + ADP  (cytosol)
   Genes: gvg:HMPREF0421_20324

6. Glutamate-5-Semialdehyde Dehydrogenase, Glyoxysome, EC 1.2.1.41
   NADPH + H+ + L-Glutamyl 5-phosphate → L-Glutamate5-semialdehyde + NADP + Phosphate  (cytosol)
   Genes: gvg:HMPREF0421_20864

7. rxn05124, EC 1.4.3.-, 1.4.3.M3
   O2 + gamma-L-Glutamylputrescine + H2O → gamma-glutamyl-gamma-butyraldehyde + H2O2 + NH3  (cytosol)
   Genes: bac:BamMC406_5161

8. 4-Guanidinobutanamide amidohydrolase, EC 3.5.1.4
   4-Guanidinobutanamide + H2O → 4-Guanidinobutanoate + NH3  (cytosol)
   Genes: lagg:B0E33_10030 or vei:Veis_0353

9. HPROa, EC 1.5.1.2
   trans-4-Hydroxy-L-proline + NAD ⇌ 3-Hydroxy-L-1-pyrroline-5-carboxylate + NADH + 2 H+  (cytosol)
   Genes: gvg:HMPREF0421_20704

10. L-hydroxyproline dehydrogenase (NADP), EC 1.5.1.2
   NADP + trans-4-Hydroxy-L-proline ⇌ NADPH + 2 H+ + 3-Hydroxy-L-1-pyrroline-5-carboxylate  (cytosol)
   Genes: gvg:HMPREF0421_20704

11. L-Ornithine Ammonia-Lyase (Cyclizing; L-Proline-Forming), EC 4.3.1.12
   Ornithine → L-Proline + NH3  (cytosol)
   Genes: car:cauri_1343

12. 1-pyrroline-5-carboxylate reductase, EC 1.5.1.2
   L-Proline + NADP ⇌ 1-Pyrroline-5-carboxylate + NADPH + 2 H+  (cytosol)
   Genes: gvg:HMPREF0421_20704

13. 1-pyrroline-5-carboxylate reductase, EC 1.5.1.2
   NAD + L-Proline ⇌ NADH + 2 H+ + 1-Pyrroline-5-carboxylate  (cytosol)
   Genes: gvg:HMPREF0421_20704

14. Proline Racemase, EC 5.1.1.4
   L-Proline → D-Proline  (cytosol)
   Genes: hdi:HDIA_0807

Subsystem: Arginine and proline metabolism